One subsystem of Generated by homology with MetaCyc database (JunGeng/Microbiota-D3), a genome-scale metabolic model of an organism or community that the file does not name: 5 reactions and 11 genes.

1. formate--tetrahydrofolate ligase;formate:tetrahydrofolate ligase;formyltetrahydrofolate synthetase;formate:tetrahydropteroylpolyglutamate ligase;formate-tetrahydrofolate ligase, EC 6.3.4.3
   ATP + formate + H4PteGlun ⇌ ADP + FORMYL-THF-GLU-N + phosphate  (system)
   Genes: WP_002564543.1

2. methenyl tetrahydrofolate cyclohydrolase;methenyltetrahydrofolate cyclohydrolase;5,10-methenyltetrahydrofolate 5-hydrolase (decyclizing);5,10-methenyl-tetrahydropteroyl-[gamma-Glu] 5-hydrolase (decyclizing), EC 3.5.4.9
   5-10-METHENYL-THF-GLU-N + H2O ⇌ FORMYL-THF-GLU-N + H+  (system)
   Genes: WP_002575914.1 or WP_002575915.1

3. NADP-dependent formate dehydrogenase, EC 1.17.1.10
   formate + NADP+ ⇌ CO2 + NADPH  (system)
   Genes: WP_002576877.1 or WP_002578256.1

4. 5,10-methylenetetrahydrofolate reductase;methylene tetrahydrofolate reductase, EC 1.5.1.20
   (-)CH2H4folate + NADH + H+ → 5-METHYL-THF-GLU-N + NAD+  (system)
   Genes: WP_002573866.1 or WP_002573941.1 or WP_002574813.1 or WP_002575048.1 or WP_002575448.1 or WP_002575485.1

5. NADP-dependent methylene tetrahydrofolate dehydrogenase;NADP+-dependent methylenetetrahydrofolate dehydrogenase;NADP-dependent methylenetetrahydrofolate dehydrogenase;5,10-methylenetetrahydrofolate:NADP+ oxidoreductase, EC 1.5.1.5
   (-)CH2H4folate + NADP+ ⇌ 5-10-METHENYL-THF-GLU-N + NADPH  (system)
   Genes: WP_002575914.1

Genes: WP_002564543.1, WP_002576877.1, WP_002578256.1, WP_002573866.1, WP_002573941.1, WP_002574813.1, WP_002575048.1, WP_002575448.1, WP_002575485.1, WP_002575914.1, WP_002575915.1

Subsystem: reductive acetyl coenzyme A pathway I (homoacetogenic bacteria)